AGORA2 Escherichia coli MP020940 1: Flavonoid, isoflavonoid, and polyphenol metabolism
Organism: Escherichia coli MP020940 1
23 reactions and 22 genes.

reaction | equation | compartment | EC | gene rule | PMID
AMZMT: S-Adenosyl-L-methionine:zymosterol C-methyltransferase | S-Adenosyl-L-methionine + zymosterol <-> S-Adenosyl-L-homocysteine + Fecosterol + H+ | cytosol | - | ECMP0209401_RS17360 or WP_000816232.1 | -
CARTNLMT: S-Adenosyl-L-methionine: Cycloartenol Methyltransferase | S-Adenosyl-L-methionine + Cycloartenol <-> 24-Methylenecycloartanol + S-Adenosyl-L-homocysteine + H+ | cytosol | - | WP_000816232.1 or ECMP0209401_RS17360 | -
CCLYSMT: S-Adenosyl-L-methionine:cytochrome-c-L-lysine N6-methyltransferase | Protein N6,N6-dimethyl-L-lysine + S-Adenosyl-L-methionine <-> Protein N6,N6,N6-trimethyl-L-lysine + S-Adenosyl-L-homocysteine | cytosol | - | ECMP0209401_RS13775 | -
CLYSMT: S-Adenosyl-L-methionine:calmodulin-L-lysine N6-methyltransferase | S-Adenosyl-L-methionine + Calmodulin L-lysine <-> S-Adenosyl-L-homocysteine + Calmodulin N6-methyl-L-lysine + H+ | cytosol | - | ECMP0209401_RS13775 | -
MDHHTMT: S-adenosyl-L-methionine:16-methoxy-2,3-dihydro-3-hydroxytabersonine N-methyltransferase | 16-Methoxy-2,3-dihydro-3-hydroxytabersonine + S-Adenosyl-L-methionine <-> S-Adenosyl-L-homocysteine + Deacetoxyvindoline + H+ | cytosol | - | ECMP0209401_RS01450 or WP_000805455.1 | -
SMTHFMT: S-Adenosyl-L-methionine:5,7,4-trihydroxyflavone 4-O-methyltransferase | S-Adenosyl-L-methionine + Apigenin <-> Acacetin + S-Adenosyl-L-homocysteine + H+ | cytosol | - | ECMP0209401_RS10670 or WP_000098911.1 | -
HCCOAHCLT: hydroxycinnamoyl-CoA:anthocyanidin 3,5-diglucoside 5-O-glucoside-6-O-hydroxycinnamoyltransferase | Caffeoyl-CoA + Pelargonidin 3,5-di-beta-D-glucoside <-> CoA + H+ + Pelargonidin 3-glucoside 5-caffeoylglucoside | cytosol | - | ECMP0209401_RS22225 | -
HCCOAHCMLT: hydroxycinnamoyl-CoA:anthocyanidin 3,5-diglucoside 5-O-glucoside-6-O-hydroxycinnamoyltransferase | Caffeoyl-CoA + Delphinidin 3,5-diglucoside <-> CoA + Delphinidin 3-glucoside 5-caffoyl-glucoside + H+ | cytosol | - | ECMP0209401_RS22225 | -
HCCOAHCT: hydroxycinnamoyl-CoA:anthocyanidin 3,5-diglucoside 5-O-glucoside-6-O-hydroxycinnamoyltransferase | 4-coumaroyl-CoA(4-) + Pelargonidin 3,5-di-beta-D-glucoside <-> Pelargonidin 3-O-beta-D-glucoside 5-O-(6-coumaroyl-beta-D-glucoside) + CoA | cytosol | - | ECMP0209401_RS22225 | -
HCLCOAHCT: hydroxycinnamoyl-CoA:anthocyanidin 3,5-diglucoside 5-O-glucoside-6-O-hydroxycinnamoyltransferase | 4-coumaroyl-CoA(4-) + Delphinidin 3,5-diglucoside <-> Delphinidin 3-O-beta-D-glucoside 5-O-(6-coumaroyl-beta-D-glucoside) + CoA | cytosol | - | ECMP0209401_RS22225 | -
HCMLCOAHCLT: hydroxycinnamoyl-CoA:anthocyanidin 3,5-diglucoside 5-O-glucoside-6-O-hydroxycinnamoyltransferase | Caffeoyl-CoA + Cyanin <-> Cyanidin 3-glucoside 5-caffeoylglucoside + CoA + H+ | cytosol | - | ECMP0209401_RS22225 | -
HCMLCOAHCT: hydroxycinnamoyl-CoA:anthocyanidin 3,5-diglucoside 5-O-glucoside-6-O-hydroxycinnamoyltransferase | 4-coumaroyl-CoA(4-) + Cyanin <-> Cyanidin 3-O-beta-D-glucoside 5-O-(6-coumaroyl-beta-D-glucoside) + CoA | cytosol | - | ECMP0209401_RS22225 | -
KVTNHHL: Kievitone-hydrate hydro-lyase | Kievitone hydrate <-> H2O + Kievitone | cytosol | - | ECMP0209401_RS08140 | -
MBFRLAAH: 4-Methylumbelliferyl-acetate acylhydrolase | 4-Methylumbelliferyl acetate + H2O <-> Acetate + H+ + Hymecromone | cytosol | - | ECMP0209401_RS03360 or WP_000801832.1 | -
MCOAMT: Malonyl-CoA:anthranilate N-malonyltransferase | anthranilate + Malonyl-CoA <-> CoA + N-Malonylanthranilate | cytosol | - | ECMP0209401_RS01605 or WP_001186650.1 | -
MNDLTOR: (R)-mandelate:NAD+ 2-oxidoreductase | NAD+ + (R)-Mandelate <-> Benzoylformate + H+ + NADH | cytosol | - | ECMP0209401_RS20605 or WP_000799956.1 or WP_001289165.1 | -
QRCTNOR: quercetin:oxygen 2,3-oxidoreductase (decyclizing) | O2 + Quercetin <-> 2-Protocatechoylphloroglucinolcarboxylate + carbon monoxide | cytosol | - | WP_000639813.1 | -
RCTRNLOR: (R)-(+)-Citronellal:NAD+ Oxidoreductase | H2O + NAD+ + (R)-(+)-Citronellal <-> Citronellate + 2 H+ + NADH | cytosol | - | ECMP0209401_RS20605 or WP_001289165.1 or WP_000799956.1 | -
SCTRNLOR: (S)-(-)-Citronellal:NAD+ Oxidoreductase | H2O + NAD+ + (S)-3,7-Dimethyloct-6-enal <-> Citronellate + 2 H+ + NADH | cytosol | - | ECMP0209401_RS20605 or WP_001289165.1 or WP_000799956.1 | -
TMCOR: thiomorpholine-3-carboxylate:NADP+ 5,6-oxidoreductase | NADP+ + Thiomorpholine 3-carboxylate <-> 3,4-Dehydrothiomorpholine-3-carboxylate + H+ + NADPH | cytosol | - | ECMP0209401_RS05640 or WP_001028096.1 | -
TMRPNCOR: thiomorpholine-3-carboxylate:NAD+ 5,6-oxidoreductase | NAD+ + Thiomorpholine 3-carboxylate <-> 3,4-Dehydrothiomorpholine-3-carboxylate + H+ + NADH | cytosol | - | WP_001028096.1 or ECMP0209401_RS05640 | -
VXNTHNNI: violaxanthin-neoxanthin isomerase (epoxide-opening) | Violaxanthin <-> Neoxanthin | cytosol | - | ECMP0209401_RS00735 or WP_000942337.1 or ECMP0209401_RS04680 | -
VXTHNNXI: violaxanthin-neoxanthin isomerase (epoxide-opening) | 9-cis-Neoxanthin <-> 9-cis-Violaxanthin | cytosol | - | ECMP0209401_RS04680 or WP_000942337.1 or ECMP0209401_RS00735 | -